One subsystem of Gut microbiome atlas model msp_0098, a genome-scale metabolic model of Parabacteroides gordonii (metagenomic species pangenome msp_0098): 20 reactions.
The model file names no subsystems; reactions are grouped by the subsystem or pathway that their identifiers have in BiGG, VMH, KEGG or MetaCyc, so a group may be only a fragment of its pathway.

1. ATP:D-ribose 5-phosphotransferase, EC 2.7.1.15
   ATP + D-Ribose → ADP + ribose-5-phosphate  (cytosol)

2. ATP:D-ribose-5-phosphate pyrophosphotransferase, EC 2.7.6.1
   ATP + ribose-5-phosphate → AMP + PRPP  (cytosol)

3. D-Ribose-5-phosphate ketol-isomerase, EC 5.3.1.6
   ribose-5-phosphate ⇌ D-Ribulose5-phosphate  (cytosol)

4. 6-Phospho-D-gluconate:NADP+ 2-oxidoreductase (decarboxylating), EC 1.1.1.44
   NADP + 6-Phospho-D-gluconate ⇌ NADPH + CO2 + D-Ribulose5-phosphate  (cytosol)

5. D-Ribulose-5-phosphate 3-epimerase, EC 5.1.3.1
   D-Ribulose5-phosphate ⇌ D-Xylulose5-phosphate  (cytosol)

6. D-Ribose 1,5-phosphomutase, EC 5.4.2.2, 5.4.2.7
   Ribose 1-phosphate ⇌ ribose-5-phosphate  (cytosol)

7. 2-Deoxy-D-ribose-5-phosphate acetaldehyde-lyase, EC 4.1.2.4
   deoxyribose-5-phosphate ⇌ Acetaldehyde + Glyceraldehyde3-phosphate  (cytosol)

8. Sedoheptulose-7-phosphate:D-glyceraldehyde-3-phosphate, EC 2.2.1.1
   Glyceraldehyde3-phosphate + Sedoheptulose7-phosphate → ribose-5-phosphate + D-Xylulose5-phosphate  (cytosol)

9. Sedoheptulose-7-phosphate:D-glyceraldehyde-3-phosphate, EC 2.2.1.2
   Glyceraldehyde3-phosphate + Sedoheptulose7-phosphate ⇌ D-fructose-6-phosphate + D-Erythrose4-phosphate  (cytosol)

10. 2-dehydro-3-deoxy-D-gluconate-6-phosphate, EC 4.1.2.14
   2-Keto-3-deoxy-6-phosphogluconate ⇌ Pyruvate + Glyceraldehyde3-phosphate  (cytosol)

11. beta-D-Glucose:NAD+ 1-oxoreductase, EC 1.1.1.47
   NAD + beta-D-Glucose ⇌ NADH + H+ + Gluconolactone  (cytosol)

12. D-Glucono-1,5-lactone lactonohydrolase, EC 3.1.1.17
   H2O + Gluconolactone → H+ + GLCN  (cytosol)

13. beta-D-Glucose:NADP+ 1-oxoreductase, EC 1.1.1.47
   NADP + beta-D-Glucose ⇌ NADPH + H+ + Gluconolactone  (cytosol)

14. ATP:2-dehydro-3-deoxy-D-gluconate 6-phosphotransferase, EC 2.7.1.45
   ATP + 2-keto-3-deoxygluconate → ADP + 2-Keto-3-deoxy-6-phosphogluconate  (cytosol)

15. D-gluconate:NADP+ oxidoreductase, EC 1.1.1.215
   NADPH + H+ + 2-Dehydro-D-gluconate → NADP + GLCN  (cytosol)

16. beta-D-Glucose-6-phosphate:NADP+ 1-oxoreductase, EC 1.1.1.49
   NADP + beta-D-Glucose 6-phosphate ⇌ NADPH + H+ + 6-phospho-D-glucono-1-5-lactone  (cytosol)

17. 6-Phospho-D-glucono-1,5-lactone lactonohydrolase, EC 3.1.1.31
   H2O + 6-phospho-D-glucono-1-5-lactone → H+ + 6-Phospho-D-gluconate  (cytosol)

18. Deoxyribokinase, EC 2.7.1.15
   ADP + deoxyribose-5-phosphate ⇌ ATP + Thyminose  (cytosol)

19. D-glucose:ubiquinone oxidoreductase, EC 1.1.5.2
   D-Glucose + Q → Gluconolactone + QH2  (cytosol)

20. glycerate kinase, EC 2.7.1.31
   ATP + Glycerate → ADP + 2-Phospho-D-glycerate  (cytosol)

Subsystem: Pentose phosphate pathway